One subsystem of Generated by homology with MetaCyc database (JunGeng/Microbiota-D3), a genome-scale metabolic model of Bifidobacterium pseudocatenulatum DSM 20438 = JCM 1200 = LMG 10505: 5 reactions and 4 genes.

1. fructose-bisphosphate aldolase;fructose-1,6-bisphosphate aldolase;D-fructose-1,6-bisphosphate D-glyceraldehyde-3-phosphate-lyase (glycerone-phosphate-forming);fructose bisphosphate aldolase;D-fructose 1,6-bisphosphate aldolase, EC 4.1.2.13
   beta-D-fructose 1,6-bisphosphate <-> glycerone phosphate + D-glyceraldehyde 3-phosphate  (system)
   Genes: fbaA

2. transketolase;D-fructose 6-phosphate:D-glyceraldehyde-3-phosphate glycolaldehydetransferase, EC 2.2.1.1
   D-erythrose 4-phosphate + D-xylulose 5-phosphate <-> beta-D-fructofuranose 6-phosphate + D-glyceraldehyde 3-phosphate  (system)
   Genes: tkt

3. transketolase;sedoheptulose-7-phosphate:D-glyceraldehyde-3-phosphate glycoaldehyde transferase, EC 2.2.1.1
   Sedoheptulose7-phosphate + D-glyceraldehyde 3-phosphate <-> ribose-5-phosphate + D-xylulose 5-phosphate  (system)
   Genes: tkt

4. ribose-5-phosphate isomerase;ribose-5-phosphate isomerase A;ribose 5-phosphate isomerase, EC 5.3.1.6
   ribose-5-phosphate <-> D-ribulose 5-phosphate  (system)
   Genes: rpiA

5. ribulose-phosphate 3-epimerase;ribulose phosphate 3-epimerase;pentose-5-phosphate 3-epimerase, EC 5.1.3.1
   D-ribulose 5-phosphate <-> D-xylulose 5-phosphate  (system)
   Genes: rpe

Subsystem: formaldehyde assimilation II (assimilatory RuMP Cycle)